Metabolic pathways - Oerskovia sp. KBS0722 (part 4 of 7)
KEGG pathway oek01100
Organism: Oerskovia sp. KBS0722 (Prokaryotes > Bacteria > Actinomycetota > Oerskovia)
Derived from the reference map by orthology, which does not show that the pathway is active here.

Molybdenum cofactor biosynthesis, GTP => molybdenum cofactor (module M00880, partly present):
Step 3: Precursor Z <=> Molybdopterin. Precursor Z + 2 Thiocarboxy-[sulfur-carrier protein] <=> Molybdopterin + 2 Sulfur-carrier protein (R09395, EC 2.8.1.12). Catalysed by molybdopterin synthase catalytic subunit: FFI11_009695, FFI11_012330.
Step 4: Molybdopterin <=> Adenylated molybdopterin. Reaction R09726. No gene is listed for this step.
Step 5: Adenylated molybdopterin <=> Molybdoenzyme molybdenum cofactor. Adenylated molybdopterin + Molybdate <=> Molybdoenzyme molybdenum cofactor + AMP + H2O (R09735, EC 2.10.1.1). Catalysed by molybdopterin molybdotransferase: FFI11_001685, FFI11_009690.

Proline metabolism (module M00972, partly present):
Step 1: L-Ornithine <=> L-Glutamate 5-semialdehyde. L-Ornithine + 2-Oxoglutarate <=> L-Glutamate 5-semialdehyde + L-Glutamate (R00667, EC 2.6.1.13). Catalysed by ornithine--oxo-acid transaminase: rocD (FFI11_019240).
Step 2: L-Glutamate 5-semialdehyde <=> (S)-1-Pyrroline-5-carboxylate. L-Glutamate 5-semialdehyde <=> (S)-1-Pyrroline-5-carboxylate + H2O (R03314). Non-enzymatic.
Step 3: (S)-1-Pyrroline-5-carboxylate <=> L-Proline. L-Proline + NAD+ <=> (S)-1-Pyrroline-5-carboxylate + NADH + H+ (R01248, EC 1.5.1.2). Catalysed by pyrroline-5-carboxylate reductase: proC. Alternatively: Reaction R01251 (proC), as in step 4 of module M00015.
Step 4: L-Proline <=> (S)-1-Pyrroline-5-carboxylate. Reaction R01253 (FFI11_018290), as in step 1 of module M00970.

Adenine ribonucleotide degradation, AMP => Urate (module M00958, partly present):
Step 1: AMP <=> IMP. Reaction R00181. No gene is listed for this step.
Step 2: IMP <=> Inosine. IMP + H2O <=> Inosine + Orthophosphate (R01126, EC 3.1.3.5). Catalysed by 5'-nucleotidase: FFI11_006215, FFI11_016995; 5'-nucleotidase: FFI11_005825; 5'/3'-nucleotidase: FFI11_015135.
Step 3: From the substrate of step 1: AMP <=> Adenosine. AMP + H2O <=> Adenosine + Orthophosphate (R00183, EC 3.1.3.5). Catalysed by 5'-nucleotidase: FFI11_006215, FFI11_016995; 5'-nucleotidase: FFI11_005825; 5'/3'-nucleotidase: FFI11_015135.
Step 4: Adenosine <=> Inosine. Adenosine + H2O <=> Inosine + Ammonia (R01560, EC 3.5.4.4). Catalysed by adenosine deaminase: FFI11_008465, FFI11_016545; purine-nucleoside/S-methyl-5'-thioadenosine phosphorylase / adenosine deaminase: FFI11_011715.
Step 5: Inosine <=> Hypoxanthine. Inosine + Orthophosphate <=> Hypoxanthine + alpha-D-Ribose 1-phosphate (R01863, EC 2.4.2.1). Catalysed by purine-nucleoside phosphorylase: FFI11_016520; purine-nucleoside/S-methyl-5'-thioadenosine phosphorylase / adenosine deaminase: FFI11_011715.
Step 6: Hypoxanthine <=> Xanthine. Reaction R01768 or R01769. No gene is listed for this step.
Step 7: Xanthine <=> Urate. Reaction R02103 or R02107. No gene is listed for this step.

Tyrosine biosynthesis, chorismate => HPP => tyrosine (module M00025, partly present):
Step 1: Chorismate <=> Prephenate (R01715, EC 5.4.99.5). Catalysed by chorismate mutase: FFI11_010880; chorismate mutase: aroH (FFI11_013140).
Step 2: Prephenate <=> 3-(4-Hydroxyphenyl)pyruvate. Prephenate + NAD+ <=> 3-(4-Hydroxyphenyl)pyruvate + CO2 + NADH + H+ (R01728, EC 1.3.1.12). Catalysed by prephenate dehydrogenase: FFI11_016735.
Step 3: 3-(4-Hydroxyphenyl)pyruvate <=> L-Tyrosine. L-Tyrosine + 2-Oxoglutarate <=> 3-(4-Hydroxyphenyl)pyruvate + L-Glutamate (R00734, EC 2.6.1.1, 2.6.1.9). Catalysed by histidinol-phosphate aminotransferase: hisC, FFI11_011800; aspartate aminotransferase: FFI11_007325.

GABA (gamma-Aminobutyrate) shunt (module M00027, partly present):
Step 1: L-Glutamate <=> 4-Aminobutanoate. L-Glutamate <=> 4-Aminobutanoate + CO2 (R00261, EC 4.1.1.15). Catalysed by glutamate decarboxylase: FFI11_002505.
Step 2: 4-Aminobutanoate <=> Succinate semialdehyde. Reaction R01648 or R10178. No gene is listed for this step.
Step 3: Succinate semialdehyde <=> Succinate. Succinate semialdehyde + NAD+ + H2O <=> Succinate + NADH + H+ (R00713, EC 1.2.1.16). Catalysed by succinate-semialdehyde dehydrogenase / glutarate-semialdehyde dehydrogenase: FFI11_008925, FFI11_011370. Alternatively: Succinate semialdehyde + NADP+ + H2O <=> Succinate + NADPH + H+ (R00714, EC 1.2.1.16, 1.2.1.79). Catalysed by succinate-semialdehyde dehydrogenase / glutarate-semialdehyde dehydrogenase: FFI11_008925, FFI11_011370.

Methionine degradation (module M00035, partly present):
Step 1: L-Methionine <=> S-Adenosyl-L-methionine. Orthophosphate + Diphosphate + S-Adenosyl-L-methionine <=> ATP + L-Methionine + H2O (R00177, EC 2.5.1.6). Catalysed by S-adenosylmethionine synthetase: FFI11_013785.
Step 2: S-Adenosyl-L-methionine <=> S-Adenosyl-L-homocysteine. Reaction R04858. No gene is listed for this step.
Step 3: S-Adenosyl-L-homocysteine <=> L-Homocysteine. S-Adenosyl-L-homocysteine + H2O <=> Adenosine + L-Homocysteine (R00192, EC 3.13.2.1). Catalysed by adenosylhomocysteinase: FFI11_017980.
Step 4: L-Serine + L-Homocysteine <=> L-Cystathionine. L-Serine + L-Homocysteine <=> L-Cystathionine + H2O (R01290, EC 4.2.1.22). Catalysed by cystathionine beta-synthase: FFI11_018570.

C1-unit interconversion, prokaryotes (module M00140, partly present):
Step 1: Tetrahydrofolate <=> 5,10-Methylenetetrahydrofolate. 5,10-Methylenetetrahydrofolate + Glycine + H2O <=> Tetrahydrofolate + L-Serine (R00945, EC 2.1.2.1). Catalysed by glycine hydroxymethyltransferase: FFI11_009280.
Step 2: 5,10-Methylenetetrahydrofolate <=> 5,10-Methenyltetrahydrofolate. 5,10-Methylenetetrahydrofolate + NADP+ <=> 5,10-Methenyltetrahydrofolate + NADPH (R01220, EC 1.5.1.5). Catalysed by methylenetetrahydrofolate dehydrogenase (NADP+) / methenyltetrahydrofolate cyclohydrolase: FFI11_009285.
Step 3: 5,10-Methenyltetrahydrofolate <=> 10-Formyltetrahydrofolate. 5,10-Methenyltetrahydrofolate + H2O <=> 10-Formyltetrahydrofolate + H+ (R01655, EC 3.5.4.9). Catalysed by methylenetetrahydrofolate dehydrogenase (NADP+) / methenyltetrahydrofolate cyclohydrolase: FFI11_009285.
Step 4: 10-Formyltetrahydrofolate <=> Tetrahydrofolate. Reaction R00943. No gene is listed for this step.

Assimilatory sulfate reduction, sulfate => H2S (module M00176, partly present):
Step 1: Sulfate <=> Adenylyl sulfate. ATP + Sulfate <=> Diphosphate + Adenylyl sulfate (R00529, EC 2.7.7.4). Catalysed by sulfate adenylyltransferase subunit 1: FFI11_009070; sulfate adenylyltransferase subunit 2: cysD (FFI11_009075).
Step 2: Adenylyl sulfate <=> 3'-Phosphoadenylyl sulfate. Reaction R00509. No gene is listed for this step.
Step 3: 3'-Phosphoadenylyl sulfate <=> Sulfite. Thioredoxin + 3'-Phosphoadenylyl sulfate <=> Thioredoxin disulfide + Sulfite + Adenosine 3',5'-bisphosphate (R02021, EC 1.8.4.8). Catalysed by phosphoadenosine phosphosulfate reductase: FFI11_009080.
Step 4: Sulfite <=> Hydrogen sulfide. Hydrogen sulfide + 6 Oxidized ferredoxin + 3 H2O <=> Sulfite + 6 Reduced ferredoxin + 6 H+ (R00859, EC 1.8.7.1). Catalysed by sulfite reductase (ferredoxin): FFI11_009085.

Isoleucine biosynthesis, pyruvate => 2-oxobutanoate (module M00535, partly present):
Step 1: Pyruvate <=> (R)-2-Methylmalate. Reaction R07399. No gene is listed for this step.
Step 2: (R)-2-Methylmalate <=> 2-Methylmaleate. (R)-2-Methylmalate <=> 2-Methylmaleate + H2O (R03896, EC 4.2.1.35). Catalysed by 3-isopropylmalate/(R)-2-methylmalate dehydratase large subunit: leuC; 3-isopropylmalate/(R)-2-methylmalate dehydratase small subunit: leuD.
Step 3: 2-Methylmaleate <=> D-erythro-3-Methylmalate. 2-Methylmaleate + H2O <=> D-erythro-3-Methylmalate (R03898, EC 4.2.1.35). Catalysed by 3-isopropylmalate/(R)-2-methylmalate dehydratase large subunit: leuC; 3-isopropylmalate/(R)-2-methylmalate dehydratase small subunit: leuD.
Step 4: D-erythro-3-Methylmalate <=> 2-Oxobutanoate. 2-Oxobutanoate + CO2 + NADH + H+ <=> D-erythro-3-Methylmalate + NAD+ (R00994, EC 1.1.1.85). Catalysed by 3-isopropylmalate dehydrogenase: FFI11_017090.

Galactose degradation, Leloir pathway, galactose => alpha-D-glucose-1P (module M00632, partly present):
Step 1: D-Galactose <=> alpha-D-Galactose (R10619, EC 5.1.3.3). Catalysed by aldose 1-epimerase: FFI11_009615, FFI11_017790.
Step 2: alpha-D-Galactose <=> alpha-D-Galactose 1-phosphate. Reaction R01092. No gene is listed for this step.
Step 3: alpha-D-Galactose 1-phosphate + UDP-glucose <=> UDP-alpha-D-galactose + D-Glucose 1-phosphate. UDP-glucose + alpha-D-Galactose 1-phosphate <=> D-Glucose 1-phosphate + UDP-alpha-D-galactose (R00955, EC 2.7.7.12). Catalysed by UDPglucose--hexose-1-phosphate uridylyltransferase: galK (FFI11_009320).
Step 4: UDP-alpha-D-galactose <=> UDP-glucose. Reaction R00291 (FFI11_000625, galE, FFI11_009595), as in step 1 of module M01004.

Betaine degradation, bacteria, betaine => pyruvate (module M00975, partly present):
Step 1: Betaine <=> N,N-Dimethylglycine. Reaction R13016. No gene is listed for this step.
Step 2: N,N-Dimethylglycine <=> Sarcosine. Reaction R01564 or R01565 or R13028. No gene is listed for this step.
Step 3: Sarcosine <=> Glycine. Sarcosine + H2O + Oxygen <=> Glycine + Formaldehyde + Hydrogen peroxide (R00610, EC 1.5.3.1). Catalysed by sarcosine oxidase: FFI11_006120.
Step 4: Glycine <=> L-Serine. Reaction R00945 (FFI11_009280), as in step 1 of module M00140.
Step 5: L-Serine <=> Pyruvate. L-Serine <=> Pyruvate + Ammonia (R00220, EC 4.3.1.17, 4.3.1.19). Catalysed by L-serine dehydratase: FFI11_004265; threonine dehydratase: FFI11_007390, FFI11_018470.

Thiamine salvage pathway, HMP/HET => TMP (module M00899, partly present):
Step 1: 5-(2-Hydroxyethyl)-4-methylthiazole <=> 4-Methyl-5-(2-phosphooxyethyl)thiazole. Reaction R04448. No gene is listed for this step.
Step 2: New starting compound: 4-Amino-5-hydroxymethyl-2-methylpyrimidine <=> 4-Amino-2-methyl-5-(phosphooxymethyl)pyrimidine. ATP + 4-Amino-5-hydroxymethyl-2-methylpyrimidine <=> ADP + 4-Amino-2-methyl-5-(phosphooxymethyl)pyrimidine (R03471, EC 2.7.1.49). Catalysed by hydroxymethylpyrimidine/phosphomethylpyrimidine kinase: thiD.
Step 3: 4-Amino-2-methyl-5-(phosphooxymethyl)pyrimidine <=> 4-Amino-5-hydroxymethyl-2-methylpyrimidine diphosphate. Reaction R04509 (thiD), as in step 7 of module M00895.
Step 4: 4-Amino-5-hydroxymethyl-2-methylpyrimidine diphosphate + 4-Methyl-5-(2-phosphooxyethyl)thiazole <=> Thiamin monophosphate. 4-Amino-5-hydroxymethyl-2-methylpyrimidine diphosphate + 4-Methyl-5-(2-phosphooxyethyl)thiazole <=> Diphosphate + Thiamin monophosphate (R03223, EC 2.5.1.3). Catalysed by thiamine-phosphate pyrophosphorylase: FFI11_009000.

Galactofuranan biosynthesis, decaprenyl phosphate + UDP-GlcNAc (+ dTDP-Rha/UDP-Galf) => GL-5 (module M00888, partly present):
Step 1: Decaprenol phosphate + UDP-N-acetyl-D-glucosamine <=> GlcNAc-pyrophosphoryldecaprenol. UDP-N-acetyl-D-glucosamine + Decaprenol phosphate <=> UMP + GlcNAc-pyrophosphoryldecaprenol (R12075, EC 2.7.8.35). Catalysed by UDP-GlcNAc:undecaprenyl-phosphate/decaprenyl-phosphate GlcNAc-1-phosphate transferase: FFI11_017665.
Step 2: GlcNAc-pyrophosphoryldecaprenol + dTDP-L-rhamnose <=> Rhamnosyl-N-acetyl-glucosaminyl-decaprenyl diphosphate. Reaction R12077. No gene is listed for this step.
Step 3: Rhamnosyl-N-acetyl-glucosaminyl-decaprenyl diphosphate + UDP-alpha-D-galactofuranose <=> Glycolipid 3. UDP-alpha-D-galactofuranose + Rhamnosyl-N-acetyl-glucosaminyl-decaprenyl diphosphate <=> UDP + Glycolipid 3 (R12078, EC 2.4.1.287). Catalysed by rhamnopyranosyl-N-acetylglucosaminyl-diphospho-decaprenol beta-1,3/1,4-galactofuranosyltransferase: FFI11_018175.
Step 4: Glycolipid 3 <=> Glycolipid 4. UDP-alpha-D-galactofuranose + Glycolipid 3 <=> UDP + Glycolipid 4 (R12079, EC 2.4.1.287). Catalysed by rhamnopyranosyl-N-acetylglucosaminyl-diphospho-decaprenol beta-1,3/1,4-galactofuranosyltransferase: FFI11_018175.
Step 5: Glycolipid 4 <=> Glycolipid 5. Reaction R12080. No gene is listed for this step.

Polyamine biosynthesis, arginine => agmatine => putrescine => spermidine (module M00133, partly present):
Step 1: L-Arginine <=> Agmatine. Reaction R00566. No gene is listed for this step.
Step 2: Agmatine <=> Putrescine. Reaction R01157. No gene is listed for this step.
Step 3: New starting compound: S-Adenosyl-L-methionine <=> S-Adenosylmethioninamine. S-Adenosyl-L-methionine + H+ <=> S-Adenosylmethioninamine + CO2 (R00178, EC 4.1.1.50). Catalysed by S-adenosylmethionine decarboxylase: FFI11_002650.
Step 4: S-Adenosylmethioninamine + Putrescine <=> Spermidine. S-Adenosylmethioninamine + Putrescine <=> 5'-Methylthioadenosine + Spermidine (R01920, EC 2.5.1.16). Catalysed by spermidine synthase: FFI11_002635.

Glycogen degradation, glycogen => glucose-6P (module M00855, partly present):
Step 1: Starch <=> D-Glucose 1-phosphate. Starch + Orthophosphate <=> Amylose + D-Glucose 1-phosphate (R02111, EC 2.4.1.1). Catalysed by glycogen phosphorylase: FFI11_017455; 4-alpha-glucanotransferase: malQ (FFI11_010680).
Step 2: D-Glucose 1-phosphate <=> D-Glucose 6-phosphate (R08639, EC 5.4.2.2). Catalysed by phosphoglucomutase: FFI11_005260.

Guanine ribonucleotide degradation, GMP => Urate (module M00959, partly present):
Step 1: GMP <=> Guanosine. GMP + H2O <=> Guanosine + Orthophosphate (R01227, EC 3.1.3.5). Catalysed by 5'-nucleotidase: FFI11_006215, FFI11_016995; 5'-nucleotidase: FFI11_005825; 5'/3'-nucleotidase: FFI11_015135.
Step 2: Guanosine <=> Guanine. Guanosine + Orthophosphate <=> Guanine + alpha-D-Ribose 1-phosphate (R02147, EC 2.4.2.1). Catalysed by purine-nucleoside phosphorylase: FFI11_016520; purine-nucleoside/S-methyl-5'-thioadenosine phosphorylase / adenosine deaminase: FFI11_011715.
Step 3: Guanine <=> Xanthine. Reaction R01676. No gene is listed for this step.
Step 4: Xanthine <=> Urate. Reaction R02103 or R02107. No gene is listed for this step.

Further reactions:
Acetoacetyl-[acp] <=> (3R)-3-Hydroxybutanoyl-[acyl-carrier protein]. (3R)-3-Hydroxybutanoyl-[acyl-carrier protein] + NADP+ <=> Acetoacetyl-[acp] + NADPH + H+ (R04533, EC 1.1.1.100). Catalysed by 3-oxoacyl-[acyl-carrier protein] reductase: FFI11_005990, FFI11_007590, FFI11_007640.
Butyryl-[acp] + Malonyl-[acyl-carrier protein] <=> 3-Oxohexanoyl-[acp]. Butyryl-[acp] + Malonyl-[acyl-carrier protein] <=> 3-Oxohexanoyl-[acp] + CO2 + Acyl-carrier protein (R04952, EC 2.3.1.179). Catalysed by 3-oxoacyl-[acyl-carrier-protein] synthase II: FFI11_013395, FFI11_015440.
3-Oxohexanoyl-[acp] <=> (3R)-3-Hydroxyhexanoyl-[acyl-carrier protein]. (3R)-3-Hydroxyhexanoyl-[acyl-carrier protein] + NADP+ <=> 3-Oxohexanoyl-[acp] + NADPH + H+ (R04953, EC 1.1.1.100). Catalysed by 3-oxoacyl-[acyl-carrier protein] reductase: FFI11_005990, FFI11_007590, FFI11_007640.
Hexanoyl-[acp] + Malonyl-[acyl-carrier protein] <=> 3-Oxooctanoyl-[acp]. Hexanoyl-[acp] + Malonyl-[acyl-carrier protein] <=> 3-Oxooctanoyl-[acp] + CO2 + Acyl-carrier protein (R04957, EC 2.3.1.179). Catalysed by 3-oxoacyl-[acyl-carrier-protein] synthase II: FFI11_013395, FFI11_015440.
3-Oxooctanoyl-[acp] <=> (3R)-3-Hydroxyoctanoyl-[acyl-carrier protein]. (3R)-3-Hydroxyoctanoyl-[acyl-carrier protein] + NADP+ <=> 3-Oxooctanoyl-[acp] + NADPH + H+ (R04536, EC 1.1.1.100). Catalysed by 3-oxoacyl-[acyl-carrier protein] reductase: FFI11_005990, FFI11_007590, FFI11_007640.
Octanoyl-[acp] + Malonyl-[acyl-carrier protein] <=> 3-Oxodecanoyl-[acp]. Octanoyl-[acp] + Malonyl-[acyl-carrier protein] <=> 3-Oxodecanoyl-[acp] + CO2 + Acyl-carrier protein (R04960, EC 2.3.1.179). Catalysed by 3-oxoacyl-[acyl-carrier-protein] synthase II: FFI11_013395, FFI11_015440.
3-Oxodecanoyl-[acp] <=> (3R)-3-Hydroxydecanoyl-[acyl-carrier protein]. (3R)-3-Hydroxydecanoyl-[acyl-carrier protein] + NADP+ <=> 3-Oxodecanoyl-[acp] + NADPH (R04534, EC 1.1.1.100). Catalysed by 3-oxoacyl-[acyl-carrier protein] reductase: FFI11_005990, FFI11_007590, FFI11_007640.
Decanoyl-[acp] + Malonyl-[acyl-carrier protein] <=> 3-Oxododecanoyl-[acp]. Decanoyl-[acp] + Malonyl-[acyl-carrier protein] <=> 3-Oxododecanoyl-[acp] + CO2 + Acyl-carrier protein (R04963, EC 2.3.1.179). Catalysed by 3-oxoacyl-[acyl-carrier-protein] synthase II: FFI11_013395, FFI11_015440.
3-Oxododecanoyl-[acp] <=> (3R)-3-Hydroxydodecanoyl-[acyl-carrier protein]. (3R)-3-Hydroxydodecanoyl-[acyl-carrier protein] + NADP+ <=> 3-Oxododecanoyl-[acp] + NADPH + H+ (R04964, EC 1.1.1.100). Catalysed by 3-oxoacyl-[acyl-carrier protein] reductase: FFI11_005990, FFI11_007590, FFI11_007640.
Dodecanoyl-[acyl-carrier protein] + Malonyl-[acyl-carrier protein] <=> 3-Oxotetradecanoyl-[acp]. Dodecanoyl-[acyl-carrier protein] + Malonyl-[acyl-carrier protein] <=> 3-Oxotetradecanoyl-[acp] + CO2 + Acyl-carrier protein (R04726, EC 2.3.1.179). Catalysed by 3-oxoacyl-[acyl-carrier-protein] synthase II: FFI11_013395, FFI11_015440.
3-Oxotetradecanoyl-[acp] <=> (3R)-3-Hydroxytetradecanoyl-[acyl-carrier protein]. (3R)-3-Hydroxytetradecanoyl-[acyl-carrier protein] + NADP+ <=> 3-Oxotetradecanoyl-[acp] + NADPH + H+ (R04566, EC 1.1.1.100). Catalysed by 3-oxoacyl-[acyl-carrier protein] reductase: FFI11_005990, FFI11_007590, FFI11_007640.
Tetradecanoyl-[acp] + Malonyl-[acyl-carrier protein] <=> 3-Oxohexadecanoyl-[acp]. Tetradecanoyl-[acp] + Malonyl-[acyl-carrier protein] <=> 3-Oxohexadecanoyl-[acp] + CO2 + Acyl-carrier protein (R04968, EC 2.3.1.179). Catalysed by 3-oxoacyl-[acyl-carrier-protein] synthase II: FFI11_013395, FFI11_015440.
3-Oxohexadecanoyl-[acp] <=> (3R)-3-Hydroxypalmitoyl-[acyl-carrier protein]. (3R)-3-Hydroxypalmitoyl-[acyl-carrier protein] + NADP+ <=> 3-Oxohexadecanoyl-[acp] + NADPH + H+ (R04543, EC 1.1.1.100). Catalysed by 3-oxoacyl-[acyl-carrier protein] reductase: FFI11_005990, FFI11_007590, FFI11_007640.
3-Oxopropanoate <=> 3-Hydroxypropanoate. 3-Hydroxypropanoate + NADP+ <=> 3-Oxopropanoate + NADPH + H+ (R09289, EC 1.1.1.-). Catalysed by 3-hydroxypropanoate dehydrogenase: FFI11_008850.
Propanoyl-CoA <=> (S)-Methylmalonyl-CoA. ATP + Propanoyl-CoA + HCO3- <=> ADP + Orthophosphate + (S)-Methylmalonyl-CoA (R01859, EC 6.4.1.3). Catalysed by acetyl-CoA/propionyl-CoA/long-chain acyl-CoA carboxylase, biotin carboxylase, biotin carboxyl carrier protein: FFI11_016440; propionyl-CoA/long-chain acyl-CoA carboxylase carboxyl transferase subunit: FFI11_016415.
Long-chain trans-2-enoyl-[acyl-carrier protein] => Long-chain acyl-[acyl-carrier protein]. Long-chain acyl-[acyl-carrier protein] + NAD+ <=> Long-chain trans-2-enoyl-[acyl-carrier protein] + NADH + H+ (R13261, EC 1.3.1.118). Catalysed by meromycolic acid enoyl-[acyl-carrier protein] reductase: fabI (FFI11_012230).
Very-long-chain trans-2-enoyl-[acyl-carrier protein] => Very-long-chain acyl-[acyl-carrier protein]. Very-long-chain acyl-[acyl-carrier protein] + NAD+ <=> Very-long-chain trans-2-enoyl-[acyl-carrier protein] + NADH + H+ (R13265, EC 1.3.1.118). Catalysed by meromycolic acid enoyl-[acyl-carrier protein] reductase: fabI.
Ultra-long-chain mono-unsaturated trans-2-enoyl-[acyl-carrier protein] <=> Ultra-long-chain mono-unsaturated acyl-[acyl-carrier protein]. Ultra-long-chain mono-unsaturated acyl-[acyl-carrier protein] + NAD+ <=> Ultra-long-chain mono-unsaturated trans-2-enoyl-[acyl-carrier protein] + NADH + H+ (R13269, EC 1.3.1.118). Catalysed by meromycolic acid enoyl-[acyl-carrier protein] reductase: fabI.
Ultra-long-chain di-unsaturated trans-2-enoyl-[acyl-carrier protein] <=> Ultra-long-chain di-unsaturated acyl-[acyl-carrier protein]. Ultra-long-chain di-unsaturated acyl-[acyl-carrier protein] + NAD+ <=> Ultra-long-chain di-unsaturated trans-2-enoyl-[acyl-carrier protein] + NADH + H+ (R13273, EC 1.3.1.118). Catalysed by meromycolic acid enoyl-[acyl-carrier protein] reductase: fabI.
Catechol <=> 2-Hydroxymuconate semialdehyde. Catechol + Oxygen <=> 2-Hydroxymuconate semialdehyde (R00816, EC 1.13.11.2). Catalysed by catechol 2,3-dioxygenase: FFI11_009720.
Acetaldehyde <=> Acetyl-CoA. Acetaldehyde + CoA + NAD+ <=> Acetyl-CoA + NADH + H+ (R00228, EC 1.2.1.10). Catalysed by acetaldehyde dehydrogenase / alcohol dehydrogenase: adhE (FFI11_017345).
4-Methylcatechol <=> 2-Hydroxy-5-methyl-cis,cis-muconic semialdehyde. 4-Methylcatechol + Oxygen <=> 2-Hydroxy-5-methyl-cis,cis-muconic semialdehyde (R05295, EC 1.13.11.2). Catalysed by catechol 2,3-dioxygenase: FFI11_009720.
OPC8-CoA <=> trans-2-Enoyl-OPC8-CoA. OPC8-CoA + FAD <=> trans-2-Enoyl-OPC8-CoA + FADH2 (R07888, EC 1.3.3.6). Catalysed by acyl-CoA oxidase: FFI11_006005.
3-Oxo-OPC8-CoA <=> OPC6-CoA. OPC6-CoA + Acetyl-CoA <=> CoA + 3-Oxo-OPC8-CoA (R07891, EC 2.3.1.16). Catalysed by acetyl-CoA acyltransferase: FFI11_014355.
OPC6-CoA <=> trans-2-Enoyl-OPC6-CoA. OPC6-CoA + FAD <=> trans-2-Enoyl-OPC6-CoA + FADH2 (R07892, EC 1.3.3.6). Catalysed by acyl-CoA oxidase: FFI11_006005.
3-Oxo-OPC6-CoA <=> OPC4-CoA. OPC4-CoA + Acetyl-CoA <=> CoA + 3-Oxo-OPC6-CoA (R07895, EC 2.3.1.16). Catalysed by acetyl-CoA acyltransferase: FFI11_014355.
OPC4-CoA <=> trans-2-Enoyl-OPC4-CoA. OPC4-CoA + FAD <=> trans-2-Enoyl-OPC4-CoA + FADH2 (R07896, EC 1.3.3.6). Catalysed by acyl-CoA oxidase: FFI11_006005.
3-Oxo-OPC4-CoA <=> (+)-7-Isojasmonic acid CoA. (+)-7-Isojasmonic acid CoA + Acetyl-CoA <=> CoA + 3-Oxo-OPC4-CoA (R07899, EC 2.3.1.16). Catalysed by acetyl-CoA acyltransferase: FFI11_014355.
2-Oxoglutarate <=> L-Glutamate. L-Glutamate + NADP+ + H2O <=> 2-Oxoglutarate + Ammonia + NADPH + H+ (R00248, EC 1.4.1.13, 1.4.1.3, 1.4.1.4). Catalysed by glutamate dehydrogenase (NAD(P)+): FFI11_018315; glutamate dehydrogenase (NADP+): FFI11_006170; glutamate synthase (NADPH) large chain: gltB (FFI11_012790); glutamate synthase (NADPH) small chain: FFI11_012795.
D-Erythrose 4-phosphate + Glycerone phosphate <=> Sedoheptulose 1,7-bisphosphate. Sedoheptulose 1,7-bisphosphate <=> Glycerone phosphate + D-Erythrose 4-phosphate (R01829, EC 4.1.2.13). Catalysed by fructose-bisphosphate aldolase, class II: fbaA, FFI11_009410.
5'-Methylthioadenosine <=> S-Methyl-5-thio-D-ribose 1-phosphate. 5'-Methylthioadenosine + Orthophosphate <=> Adenine + S-Methyl-5-thio-D-ribose 1-phosphate (R01402, EC 2.4.2.28). Catalysed by purine-nucleoside/S-methyl-5'-thioadenosine phosphorylase / adenosine deaminase: FFI11_011715.
Geranylgeranyl diphosphate <=> Prephytoene diphosphate. 2 Geranylgeranyl diphosphate <=> Diphosphate + Prephytoene diphosphate (R02065, EC 2.5.1.32). Catalysed by 15-cis-phytoene synthase: FFI11_006290.
Prephytoene diphosphate <=> 15-cis-Phytoene. Prephytoene diphosphate <=> Diphosphate + 15-cis-Phytoene (R04218, EC 2.5.1.32). Catalysed by 15-cis-phytoene synthase: FFI11_006290.
Dolichyl phosphate D-mannose + [Protein]-L-serine <=> (Man)1 (Ser/Thr)1. Dolichyl phosphate D-mannose + [Protein]-L-serine <=> Dolichyl phosphate + G13027 (R07620, EC 2.4.1.109). Catalysed by dolichyl-phosphate-mannose-protein mannosyltransferase: FFI11_019060.
5-Oxopentanoate <=> Glutarate. 5-Oxopentanoate + NAD+ + H2O <=> Glutarate + NADH + H+ (R02401, EC 1.2.1.20). Catalysed by succinate-semialdehyde dehydrogenase / glutarate-semialdehyde dehydrogenase: FFI11_008925, FFI11_011370.
Glutaryl-CoA <=> Crotonoyl-CoA. Glutaryl-CoA + Electron-transferring flavoprotein <=> Crotonoyl-CoA + Reduced electron-transferring flavoprotein + CO2 (R02488, EC 1.3.8.6). Catalysed by glutaryl-CoA dehydrogenase: FFI11_001195.
L-2-Aminoadipate <=> 2-Oxoadipate. L-2-Aminoadipate + 2-Oxoglutarate <=> 2-Oxoadipate + L-Glutamate (R01939, EC 2.6.1.39). Catalysed by 2-aminoadipate transaminase: FFI11_003705.
D-Glycerate <=> 2-Phospho-D-glycerate. D-Glycerate + ATP <=> 2-Phospho-D-glycerate + ADP (R08572, EC 2.7.1.165). Catalysed by glycerate 2-kinase: FFI11_014780, FFI11_018400.
2-Phosphoglycolate <=> Glycolate. 2-Phosphoglycolate + H2O <=> Glycolate + Orthophosphate (R01334, EC 3.1.3.18). Catalysed by phosphoglycolate phosphatase: FFI11_001800.
Glyoxylate + L-Glutamate <=> 2-Oxoglutarate + Glycine. Glycine + 2-Oxoglutarate <=> Glyoxylate + L-Glutamate (R00372, EC 2.6.1.-). Catalysed by 2-aminoadipate transaminase: FFI11_003705.
Glyoxylate <=> Glycine. L-Alanine + Glyoxylate <=> Pyruvate + Glycine (R00369, EC 2.6.1.-). Catalysed by 2-aminoadipate transaminase: FFI11_003705.
Malonyl-[acp] methyl ester <=> 3-Ketoglutaryl-[acp] methyl ester. Malonyl-[acp] methyl ester + Malonyl-[acyl-carrier protein] <=> 3-Ketoglutaryl-[acp] methyl ester + CO2 + Acyl-carrier protein (R10115, EC 2.3.1.179). Catalysed by 3-oxoacyl-[acyl-carrier-protein] synthase II: FFI11_013395, FFI11_015440.
3-Ketoglutaryl-[acp] methyl ester <=> 3-Hydroxyglutaryl-[acp] methyl ester. 3-Ketoglutaryl-[acp] methyl ester + NADPH + H+ <=> 3-Hydroxyglutaryl-[acp] methyl ester + NADP+ (R10116, EC 1.1.1.100). Catalysed by 3-oxoacyl-[acyl-carrier protein] reductase: FFI11_005990, FFI11_007590, FFI11_007640.
Glutaryl-[acp] methyl ester <=> 3-Ketopimeloyl-[acp] methyl ester. Glutaryl-[acp] methyl ester + Malonyl-[acyl-carrier protein] <=> 3-Ketopimeloyl-[acp] methyl ester + CO2 + Acyl-carrier protein (R10119, EC 2.3.1.179). Catalysed by 3-oxoacyl-[acyl-carrier-protein] synthase II: FFI11_013395, FFI11_015440.
3-Ketopimeloyl-[acp] methyl ester <=> 3-Hydroxypimeloyl-[acp] methyl ester. 3-Ketopimeloyl-[acp] methyl ester + NADPH + H+ <=> 3-Hydroxypimeloyl-[acp] methyl ester + NADP+ (R10120, EC 1.1.1.100). Catalysed by 3-oxoacyl-[acyl-carrier protein] reductase: FFI11_005990, FFI11_007590, FFI11_007640.
2-Methoxy-6-all-trans-polyprenyl-1,4-benzoquinol <=> 5-Methoxy-2-methyl-3-(all-trans-polyprenyl)benzene-1,4-diol. S-Adenosyl-L-methionine + 2-Methoxy-6-all-trans-polyprenyl-1,4-benzoquinol <=> S-Adenosyl-L-homocysteine + 5-Methoxy-2-methyl-3-(all-trans-polyprenyl)benzene-1,4-diol (R09737, EC 2.1.1.201). Catalysed by demethylmenaquinone methyltransferase / 2-methoxy-6-polyprenyl-1,4-benzoquinol methylase: FFI11_008175.
D-Xylulose <=> D-Xylulose 5-phosphate. ATP + D-Xylulose <=> ADP + D-Xylulose 5-phosphate (R01639, EC 2.7.1.17). Catalysed by xylulokinase: xylB (FFI11_007480), FFI11_013270.
N1-(5-Phospho-alpha-D-ribosyl)-5,6-dimethylbenzimidazole <=> alpha-Ribazole. N1-(5-Phospho-alpha-D-ribosyl)-5,6-dimethylbenzimidazole + H2O <=> alpha-Ribazole + Orthophosphate (R04594, EC 3.1.3.73). Catalysed by ribonuclease H / adenosylcobalamin/alpha-ribazole phosphatase: FFI11_015315.
trans-Cinnamate <=> cis-3-(3-Carboxyethenyl)-3,5-cyclohexadiene-1,2-diol. trans-Cinnamate + Oxygen + NADH + H+ <=> cis-3-(3-Carboxyethenyl)-3,5-cyclohexadiene-1,2-diol + NAD+ (R06783, EC 1.14.12.19). Catalysed by 3-phenylpropionate/trans-cinnamate dioxygenase ferredoxin reductase component: FFI11_000860, FFI11_004130, FFI11_009165; 3-phenylpropionate/trans-cinnamate dioxygenase ferredoxin component: FFI11_012160.
3-Oxoadipyl-CoA <=> Succinyl-CoA. Succinyl-CoA + Acetyl-CoA <=> CoA + 3-Oxoadipyl-CoA (R00829, EC 2.3.1.16). Catalysed by acetyl-CoA acyltransferase: FFI11_014355.
Oxaloacetate <=> L-Aspartate. L-Aspartate + 2-Oxoglutarate <=> Oxaloacetate + L-Glutamate (R00355, EC 2.6.1.1). Catalysed by aspartate aminotransferase: FFI11_007325.
5,10-Methylenetetrahydromethanopterin <=> 5-Methyl-5,6,7,8-tetrahydromethanopterin. 5,10-Methylenetetrahydromethanopterin + Reduced coenzyme F420 <=> 5-Methyl-5,6,7,8-tetrahydromethanopterin + Coenzyme F420 (R04464, EC 1.5.98.2). Catalysed by 5,10-methylenetetrahydromethanopterin reductase: FFI11_002680.
(6Z,9Z,12Z,15Z,18Z,21Z)-Tetracosahexaenoyl-CoA => (2E,6Z,9Z,12Z,15Z,18Z,21Z)-Tetracosaheptaenoyl-CoA. (6Z,9Z,12Z,15Z,18Z,21Z)-Tetracosahexaenoyl-CoA + Oxygen <=> (2E,6Z,9Z,12Z,15Z,18Z,21Z)-Tetracosaheptaenoyl-CoA + Hydrogen peroxide (R07934, EC 1.3.3.6). Catalysed by acyl-CoA oxidase: FFI11_006005.
(6Z,9Z,12Z,15Z,18Z)-Tetracosapentaenoyl-CoA => (2E,6Z,9Z,12Z,15Z,18Z)-Tetracosahexaenoyl-CoA. (6Z,9Z,12Z,15Z,18Z)-Tetracosapentaenoyl-CoA + Oxygen <=> (2E,6Z,9Z,12Z,15Z,18Z)-Tetracosahexaenoyl-CoA + Hydrogen peroxide (R07950, EC 1.3.3.6). Catalysed by acyl-CoA oxidase: FFI11_006005.
Anthraniloyl-CoA <=> 2-Methylquinolin-4-ol. Anthraniloyl-CoA + 2 Malonyl-CoA <=> 2-Methylquinolin-4-ol + 3 CO2 + 3 CoA (R12049, EC 2.3.1.-). Catalysed by acyl carrier protein: FFI11_002595, FFI11_015435.
Indoleglycerol phosphate <=> Indole. Indoleglycerol phosphate <=> Indole + D-Glyceraldehyde 3-phosphate (R02340, EC 4.2.1.20). Catalysed by tryptophan synthase alpha chain: FFI11_012780; tryptophan synthase beta chain: trpB; tryptophan synthase beta chain: FFI11_010325.
Acetate <=> Acetyl-CoA. ATP + Acetate + CoA <=> AMP + Diphosphate + Acetyl-CoA (R00235, EC 6.2.1.1). Catalysed by acetyl-CoA synthetase: acs (FFI11_006650).
5,10-Methylenetetrahydrofolate <=> 5-Methyltetrahydrofolate. 5-Methyltetrahydrofolate + NAD+ <=> 5,10-Methylenetetrahydrofolate + NADH + H+ (R07168, EC 1.5.1.54). Catalysed by methylenetetrahydrofolate reductase (NADH): FFI11_004170.
2-Oxo-3-hydroxy-4-phosphobutanoate <=> O-Phospho-4-hydroxy-L-threonine. O-Phospho-4-hydroxy-L-threonine + 2-Oxoglutarate <=> 2-Oxo-3-hydroxy-4-phosphobutanoate + L-Glutamate (R05085, EC 2.6.1.52). Catalysed by phosphoserine aminotransferase: FFI11_019275.
Pyridoxine phosphate <=> Pyridoxal phosphate. Pyridoxine phosphate + Oxygen <=> Hydrogen peroxide + Pyridoxal phosphate (R00278, EC 1.4.3.5). Catalysed by pyridoxamine 5'-phosphate oxidase: pdxH (FFI11_015980).
L-4-Hydroxyphenylglycine + L-Arginine + L-Serine <=> Nocardicin G. 5 ATP + 3 L-4-Hydroxyphenylglycine + L-Arginine + L-Serine + H2O <=> 5 AMP + 5 Diphosphate + Nocardicin G + L-4-Hydroxyphenylglycyl-L-arginine (R10880). Catalysed by MbtH protein: FFI11_000175.
Thiamin monophosphate <=> Thiamine. Thiamin monophosphate + H2O <=> Thiamine + Orthophosphate (R02135, EC 3.1.3.1, 3.1.3.100). Catalysed by alkaline phosphatase: FFI11_018410; ribosome biogenesis GTPase / thiamine phosphate phosphatase: FFI11_017840.
Dethiobiotin <=> Biotin. Dethiobiotin + Sulfur donor + 2 S-Adenosyl-L-methionine + 2 e- + 2 H+ <=> Biotin + 2 L-Methionine + 2 5'-Deoxyadenosine (R01078, EC 2.8.1.6). Catalysed by biotin synthase: bioB (FFI11_015970).
L-Threonine <=> 2-Oxobutanoate. L-Threonine <=> 2-Oxobutanoate + Ammonia (R00996, EC 4.3.1.19). Catalysed by threonine dehydratase: FFI11_007390, FFI11_018470.
